# Biotin metabolism - Escherichia coli O6:K2:H1 CFT073 (UPEC)
KEGG pathway ecc00780
Organism: Escherichia coli O6:K2:H1 CFT073 (UPEC) (Prokaryotes > Bacteria > Enterobacteria > Escherichia)
Projected from a reference pathway through KEGG orthologs, so not all of it need apply to this organism.
Class: Metabolism > Metabolism of cofactors and vitamins

Biotin (vitamin H or vitamin B7) is the essential cofactor of biotin-dependent carboxylases, such as pyruvate carboxylase and acetyl-CoA carboxylase. Mammals cannot synthesize biotin, while in bacteria, fungi, and plants it is synthesized from pimelate thioester through different pathways. In E. coli and many organisms, pimelate thioester is derived from malonyl-ACP. The pathway starts with the methylation to malonyl-ACP methyl ester, followed by the fatty acid chain elongation cycle to form pimeloyl-ACP methyl ester, which is then demethylated to form pimeloyl-ACP. Pimeloyl-ACP is converted to biotin through the final four steps in the biotin bicyclic ring assembly, which are conserved among biotin-producing organisms. In B. subtilis, biotin is derived from pimeloyl-ACP formed by oxidative cleavage of long-chain acyl-ACPs. Some bacteria synthesize biotin from pimeloyl-CoA derived from pimelate. Biotin is covalently attached to biotin-dependent carboxylase by biotin protein ligase, also known as holocarboxylase synthase in mammals, to form an active holocarboxylase. After degradation of the biotinylated carboxylase into biocytin, it is further degraded by biotinidase to release free biotin, which is recycled in holocarboxylase synthesis. Biotin is catabolized by beta-oxidation of the valeric acid side chain or oxidation of sulfur in the heterocyclic ring.

## Pimeloyl-ACP biosynthesis, BioC-BioH pathway, malonyl-ACP => pimeloyl-ACP (module M00572, complete in this genome)
(1) Malonyl-[acyl-carrier protein] => Malonyl-[acp] methyl ester. S-Adenosyl-L-methionine + Malonyl-[acyl-carrier protein] <=> S-Adenosyl-L-homocysteine + Malonyl-[acp] methyl ester (R09543, EC 2.1.1.197). Catalysed by malonyl-CoA O-methyltransferase: bioC (c0857).
(2) Malonyl-[acp] methyl ester => 3-Ketoglutaryl-[acp] methyl ester. Malonyl-[acp] methyl ester + Malonyl-[acyl-carrier protein] <=> 3-Ketoglutaryl-[acp] methyl ester + CO2 + Acyl-carrier protein (R10115, EC 2.3.1.179, 2.3.1.41). Catalysed by 3-oxoacyl-[acyl-carrier-protein] synthase I: c1189, fabB (c2869); 3-oxoacyl-[acyl-carrier-protein] synthase II: c1186, fabF (c1365).
(3) 3-Ketoglutaryl-[acp] methyl ester => 3-Hydroxyglutaryl-[acp] methyl ester. 3-Ketoglutaryl-[acp] methyl ester + NADPH + H+ <=> 3-Hydroxyglutaryl-[acp] methyl ester + NADP+ (R10116, EC 1.1.1.100). Catalysed by 3-oxoacyl-[acyl-carrier protein] reductase: c1187.
(4) 3-Hydroxyglutaryl-[acp] methyl ester => Enoylglutaryl-[acp] methyl ester. 3-Hydroxyglutaryl-[acp] methyl ester <=> Enoylglutaryl-[acp] methyl ester + H2O (R10117, EC 4.2.1.59). Catalysed by 3-hydroxyacyl-[acyl-carrier-protein] dehydratase: fabZ (c0217).
(5) Enoylglutaryl-[acp] methyl ester => Glutaryl-[acp] methyl ester. Enoylglutaryl-[acp] methyl ester + NADPH + H+ <=> Glutaryl-[acp] methyl ester + NADP+ (R10118, EC 1.3.1.10). Catalysed by enoyl-[acyl-carrier protein] reductase I: fabI (c1759).
(6) Glutaryl-[acp] methyl ester => 3-Ketopimeloyl-[acp] methyl ester. Glutaryl-[acp] methyl ester + Malonyl-[acyl-carrier protein] <=> 3-Ketopimeloyl-[acp] methyl ester + CO2 + Acyl-carrier protein (R10119, EC 2.3.1.179, 2.3.1.41). Catalysed by 3-oxoacyl-[acyl-carrier-protein] synthase I: c1189, fabB; 3-oxoacyl-[acyl-carrier-protein] synthase II: c1186, fabF.
(7) 3-Ketopimeloyl-[acp] methyl ester => 3-Hydroxypimeloyl-[acp] methyl ester. 3-Ketopimeloyl-[acp] methyl ester + NADPH + H+ <=> 3-Hydroxypimeloyl-[acp] methyl ester + NADP+ (R10120, EC 1.1.1.100). Catalysed by 3-oxoacyl-[acyl-carrier protein] reductase: c1187.
(8) 3-Hydroxypimeloyl-[acp] methyl ester => Enoylpimeloyl-[acp] methyl ester. 3-Hydroxypimeloyl-[acp] methyl ester <=> Enoylpimeloyl-[acp] methyl ester + H2O (R10121, EC 4.2.1.59). Catalysed by 3-hydroxyacyl-[acyl-carrier-protein] dehydratase: fabZ.
(9) Enoylpimeloyl-[acp] methyl ester => Pimeloyl-[acyl-carrier protein] methyl ester. Enoylpimeloyl-[acp] methyl ester + NADPH + H+ <=> Pimeloyl-[acyl-carrier protein] methyl ester + NADP+ (R10122, EC 1.3.1.10). Catalysed by enoyl-[acyl-carrier protein] reductase I: fabI.
(10) Pimeloyl-[acyl-carrier protein] methyl ester => Pimeloyl-[acyl-carrier protein]. Pimeloyl-[acyl-carrier protein] methyl ester + H2O <=> Pimeloyl-[acyl-carrier protein] + Methanol (R09725, EC 3.1.1.85). Catalysed by pimeloyl-[acyl-carrier protein] methyl ester esterase: bioH (c4189).

## Biotin biosynthesis, pimeloyl-ACP/CoA => biotin (module M00123, complete in this genome)
(1) Pimeloyl-[acyl-carrier protein] => 8-Amino-7-oxononanoate. Pimeloyl-[acyl-carrier protein] + L-Alanine <=> 8-Amino-7-oxononanoate + Acyl-carrier protein + CO2 (R10124, EC 2.3.1.47). Catalysed by 8-amino-7-oxononanoate synthase: bioF (c0856).
(2) New starting compound: Pimeloyl-CoA => 8-Amino-7-oxononanoate. Pimeloyl-CoA + L-Alanine <=> 8-Amino-7-oxononanoate + CoA + CO2 (R03210, EC 2.3.1.47). Catalysed by 8-amino-7-oxononanoate synthase: bioF.
(3) 8-Amino-7-oxononanoate => 7,8-Diaminononanoate. S-Adenosyl-L-methionine + 8-Amino-7-oxononanoate <=> S-Adenosyl-4-methylthio-2-oxobutanoate + 7,8-Diaminononanoate (R03231, EC 2.6.1.62). Catalysed by adenosylmethionine---8-amino-7-oxononanoate aminotransferase: bioA (c0853).
(4) 7,8-Diaminononanoate => Dethiobiotin. ATP + 7,8-Diaminononanoate + CO2 <=> ADP + Orthophosphate + Dethiobiotin (R03182, EC 6.3.3.3). Catalysed by dethiobiotin synthetase: bioD (c0858), ynfK (c1984).
(5) Dethiobiotin => Biotin. Dethiobiotin + Sulfur donor + 2 S-Adenosyl-L-methionine + 2 e- + 2 H+ <=> Biotin + 2 L-Methionine + 2 5'-Deoxyadenosine (R01078, EC 2.8.1.6). Catalysed by biotin synthase: bioB (c0855).

## Further reactions
- 8-Amino-7-(carboxyamino)nonanoate => Dethiobiotin. 8-Amino-7-(carboxyamino)nonanoate + ATP <=> Dethiobiotin + ADP + Orthophosphate (R12934, EC 6.3.3.3). Catalysed by dethiobiotin synthetase: bioD, ynfK.
- Biotin => Biotinyl-5'-AMP. ATP + Biotin <=> Diphosphate + Biotinyl-5'-AMP (R01074, EC 6.3.4.15). Catalysed by BirA family transcriptional regulator, biotin operon repressor / biotin---[acetyl-CoA-carboxylase] ligase: birA (c4932).
- Biotinyl-5'-AMP => Holo-[carboxylase]. Biotinyl-5'-AMP + Apo-[carboxylase] <=> AMP + Holo-[carboxylase] (R05145, EC 6.3.4.15). Catalysed by BirA family transcriptional regulator, biotin operon repressor / biotin---[acetyl-CoA-carboxylase] ligase: birA.
- Biotin sulfoxide => Biotin. Biotin sulfoxide + NADPH + H+ <=> Biotin + NADP+ + H2O (R10127, EC 1.-.-.-). Catalysed by biotin/methionine sulfoxide reductase: bisC (c4369).

## Other genes on the map
- c3715: Hypothetical protein [K00654; EC 2.3.1.50]

## Modules complete in this genome
- Biotin biosynthesis, pimeloyl-ACP/CoA => biotin (M00123)
- Pimeloyl-ACP biosynthesis, BioC-BioH pathway, malonyl-ACP => pimeloyl-ACP (M00572)
